Path2Models BMID000000141164: Purine metabolism
Organism: Francisella tularensis subsp. tularensis (strain FSC 198)
68 reactions and 48 genes.
The model assigns no subsystems; reactions are grouped by the KEGG pathway of their KEGG reaction, so a group may be only a fragment of its pathway. Arrows are two-way because the pipeline did not curate directions.

reaction | equation | compartment | EC | gene rule | PMID
ATP:pyruvate 2-O-phosphotransferase | pyruvate + ATP <=> H(+) + ADP + phosphoenolpyruvate | intracellular | 2.7.1.40 | FTF1366c or FTF0373c | -
GTP:pyruvate 2-O-phosphotransferase | H(+) + pyruvate + GTP <=> H(+) + GDP(2-) + phosphoenolpyruvate | intracellular | 2.7.1.40 | FTF1366c or FTF0373c | -
2'-Deoxyguanosine 5'-diphosphate:oxidized-thioredoxin 2'-oxidoreductase | thioredoxin + GDP(2-) <=> thioredoxin disulfide + H2O + dGDP | intracellular | 1.17.4.1 | FTF0532c or FTF0534c | -
ATP:dGMP phosphotransferase | dGDP + ADP <=> ATP + dGMP(2-) | intracellular | 2.7.4.12, 2.7.4.8 | FTF1470c | -
2'-Deoxyguanosine 5'-triphosphate diphosphohydrolase | H2O + dGTP(3-) <=> H(+) + diphosphate(3-) + dGMP(2-) | intracellular | 3.5.4.25, 3.6.1.-, 3.6.1.19, 3.6.1.23, 3.6.1.55, 3.6.1.56 | FTF1560 | -
5-phosphoribosylamine:diphosphate phospho-alpha-D-ribosyltransferase (glutamate-amidating) | H2O + L-glutamine zwitterion + 5-phosphoribosyl diphosphate <=> diphosphate(3-) + 5-phosphonato-D-ribosylaminium(1-) + L-glutamate | intracellular | 2.4.2.14 | FTF1721c | -
Xanthosine-5'-phosphate:L-glutamine amido-ligase (AMP-forming) | H2O + 5'-xanthylate(2-) + ATP + L-glutamine zwitterion <=> 2 H(+) + diphosphate(3-) + GMP(3-) + AMP + L-glutamate | intracellular | 6.3.4.1, 6.3.5.2 | FTF0909 or FTF1019c | -
5'-Phosphoribosylformylglycinamide:L-glutamine amido-ligase (ADP-forming) | H2O + ATP + L-glutamine zwitterion + N(2)-formyl-N(1)-(5-phospho-D-ribosyl)glycinamide(2-) <=> H(+) + 2-(Formamido)-N1-(5-prime-phosphoribosyl)acetamidine + ADP + L-glutamate + phosphate | intracellular | 6.3.5.3 | FTF1720c | -
2-(Formamido)-N1-(5-phosphoribosyl)acetamidine cyclo-ligase (ADP-forming) | H(+) + ATP + 2-(Formamido)-N1-(5-prime-phosphoribosyl)acetamidine <=> H(+) + 5-amino-1-(5-phosphonato-D-ribosyl)imidazol-3-ium + ADP + phosphate | intracellular | 6.3.3.1 | FTF0893 | -
5-amino-1-(5-phospho-D-ribosyl)imidazole:carbon-dioxide ligase (ADP-forming) | 2 H(+) + 5-carboxylatoamino-1-(5-O-phosphonato-D-ribosyl)imidazole(3-) + ADP + phosphate <=> ATP + 5-amino-1-(5-phosphonato-D-ribosyl)imidazol-3-ium + bicarbonate | intracellular | 6.3.4.18 | FTF0897 | -
Xanthosine-5'-phosphate:ammonia ligase (AMP-forming) | 2 H(+) + diphosphate(3-) + GMP(3-) + AMP <=> NH4(+) + 5'-xanthylate(2-) + ATP | intracellular | 6.3.4.1, 6.3.5.2 | FTF0909 or FTF1019c | -
Deoxyadenosine aminohydrolase | H(+) + H2O + 2'-deoxyadenosine <=> NH4(+) + 2'-deoxyinosine | intracellular | 3.5.4.17, 3.5.4.4 | FTF0939c | -
Deoxyinosine:orthophosphate ribosyltransferase | hypoxanthine + 2-deoxy-alpha-D-ribose 1-phosphate(2-) <=> phosphate + 2'-deoxyinosine | intracellular | 2.4.2.1, 2.4.2.4 | FTF0766 | -
Adenosine aminohydrolase | H(+) + H2O + adenosine <=> NH4(+) + inosine | intracellular | 3.5.4.4 | FTF0939c | -
inosine:phosphate alpha-D-ribosyltransferase | hypoxanthine + alpha-D-ribose 1-phosphate(2-) <=> inosine + phosphate | intracellular | 2.4.2.1, 2.4.2.15, 2.4.2.44 | FTF0766 | -
IMP:NAD+ oxidoreductase | H(+) + NADH(2-) + 5'-xanthylate(2-) <=> IMP(2-) + H2O + NAD(+) | intracellular | 1.1.1.205 | FTF1317c | -
IMP:L-aspartate ligase (GDP-forming) | H(+) + IMP(2-) + L-aspartate(1-) + GTP <=> 2 H(+) + GDP(2-) + N(6)-(1,2-dicarboxylatoethyl)-AMP(4-) + phosphate | intracellular | 6.3.4.4 | FTF0204 | -
N6-(1,2-dicarboxyethyl)AMP AMP-lyase (fumarate-forming) | AMP + fumarate(2-) <=> N(6)-(1,2-dicarboxylatoethyl)-AMP(4-) | intracellular | 4.3.2.2 | FTF0015 | -
ATP:GMP phosphotransferase | H(+) + GMP(3-) + ATP <=> GDP(2-) + ADP | intracellular | 2.7.4.8 | FTF1470c | -
guanosine-3',5'-bis(diphosphate) 3'-diphosphohydrolase | H(+) + guanosine 3',5'-bis(diphosphate) + H2O <=> diphosphate(3-) + GDP(2-) | intracellular | 3.1.7.2 | FTF0808 | -
polyribonucleotide:phosphate guanylyltransferase | A 3'-phosphopolynucleotide + phosphate <=> GDP(2-) + A 3'-phosphopolynucleotide | intracellular | 2.7.7.8 | FTF0699 | -
polyribonucleotide:phosphate adenylyltransferase | A 3'-phosphopolynucleotide + phosphate <=> A 3'-phosphopolynucleotide + ADP | intracellular | 2.7.7.8 | FTF0699 | -
ATP:polynucleotide adenylyltransferase | ATP + A 3'-phosphopolynucleotide <=> diphosphate(3-) + A 3'-phosphopolynucleotide | intracellular | 2.7.7.19, 2.7.7.48, 2.7.7.6 | FTF0144 or FTF0145 or FTF0350 or FTF0703 or FTF1442c | -
GTP:RNA guanylyltransferase (DNA-directed) | A 3'-phosphopolynucleotide + GTP <=> diphosphate(3-) + A 3'-phosphopolynucleotide | intracellular | 2.7.7.48, 2.7.7.6 | FTF0144 or FTF0145 or FTF0350 or FTF0703 or FTF1442c | -
Deoxyadenosine 5'-triphosphate:DNA deoxynucleotidyltransferase (DNA-directed) | diphosphate(3-) + DNA <=> dATP + DNA | intracellular | 2.7.7.7 | FTF0002 or FTF0111 or FTF0190c or FTF0197c or FTF0298 or FTF0402 or FTF0460 or FTF0548 | -
ATP:dADP phosphotransferase | ATP + dADP <=> dATP + ADP | intracellular | 2.7.4.6 | FTF0373c or FTF1366c | -
dATP:pyruvate 2-O-phosphotransferase | pyruvate + dATP <=> H(+) + dADP + phosphoenolpyruvate | intracellular | 2.7.1.40 | FTF1366c or FTF0373c | -
2'-Deoxyadenosine 5'-diphosphate:oxidized-thioredoxin 2'-oxidoreductase | thioredoxin + ADP <=> thioredoxin disulfide + H2O + dADP | intracellular | 1.17.4.1 | FTF0532c or FTF0534c | -
ATP:dAMP phosphotransferase | dADP + ADP <=> ATP + dAMP | intracellular | 2.7.4.11, 2.7.4.3 | FTF1161 | -
dGTP:pyruvate 2-O-phosphotransferase | pyruvate + dGTP(3-) <=> H(+) + dGDP + phosphoenolpyruvate | intracellular | 2.7.1.40 | FTF1366c or FTF0373c | -
ATP:dGDP phosphotransferase | H(+) + ATP + dGDP <=> dGTP(3-) + ADP | intracellular | 2.7.4.6 | FTF0373c or FTF1366c | -
Deoxyguanosine 5'-triphosphate:DNA deoxynucleotidyltransferase (DNA-directed) | diphosphate(3-) + DNA <=> dGTP(3-) + DNA | intracellular | 2.7.7.7 | FTF0002 or FTF0111 or FTF0190c or FTF0197c or FTF0298 or FTF0402 or FTF0460 or FTF0548 | -
dGTP triphosphohydrolase | H2O + dGTP(3-) <=> H(+) + triphosphate(4-) + 2'-deoxyguanosine | intracellular | 3.1.5.1 | FTF0720c | -
Deoxyguanosine:orthophosphate ribosyltransferase | guanine + 2-deoxy-alpha-D-ribose 1-phosphate(2-) <=> 2'-deoxyguanosine + phosphate | intracellular | 2.4.2.1, 2.4.2.4 | FTF0766 | -
AMP:diphosphate phospho-D-ribosyltransferase | adenine + 5-phosphoribosyl diphosphate <=> diphosphate(3-) + AMP | intracellular | 2.4.2.7, 2.4.2.8 | FTF0078 | -
IMP:diphosphate phospho-D-ribosyltransferase | hypoxanthine + 5-phosphoribosyl diphosphate <=> diphosphate(3-) + IMP(2-) | intracellular | 2.4.2.8 | FTF0205 | -
Inosine 5'-triphosphate pyrophosphohydrolase | H2O + ITP(3-) <=> H(+) + diphosphate(3-) + IMP(2-) | intracellular | 3.6.1.-, 3.6.1.19, 3.6.1.8 | FTF1560 | -
IMP 1,2-hydrolase (decyclizing) | IMP(2-) + H2O <=> 5-formamido-1-(5-phospho-D-ribosyl)imidazole-4-carboxamide(2-) | intracellular | 2.1.2.3, 3.5.4.10 | FTF0203c | -
10-Formyltetrahydrofolate:5'-phosphoribosyl-5-amino-4-imidazolecarboxamide formyltransferase | 10-formyltetrahydrofolate(2-) + 5-amino-1-(5-phospho-D-ribosyl)imidazole-4-carboxamide(2-) <=> 5-formamido-1-(5-phospho-D-ribosyl)imidazole-4-carboxamide(2-) + (6S)-5,6,7,8-tetrahydrofolate | intracellular | 2.1.2.3 | FTF0203c or FTF0895 or FTF1767c | -
5-formaminoimidazole-4-carboxamide-1-beta-D-ribofuranosyl 5'-monophosphate synthetase | ATP + 5-amino-1-(5-phospho-D-ribosyl)imidazole-4-carboxamide(2-) + formate <=> 5-formamido-1-(5-phospho-D-ribosyl)imidazole-4-carboxamide(2-) + ADP + phosphate | intracellular | 6.3.4.- | FTF0203c | -
10-Formyltetrahydrofolate:5'-phosphoribosylglycinamide formyltransferase | H(+) + N(2)-formyl-N(1)-(5-phospho-D-ribosyl)glycinamide(2-) + (6S)-5,6,7,8-tetrahydrofolate <=> 10-formyltetrahydrofolate(2-) + N(1)-(5-phospho-D-ribosyl)glycinamide(1-) | intracellular | 2.1.2.2 | FTF0895 or FTF1767c or FTF0203c | -
5-Phospho-D-ribosylamine:glycine ligase (ADP-forming) | H(+) + N(1)-(5-phospho-D-ribosyl)glycinamide(1-) + ADP + phosphate <=> glycine + ATP + 5-phosphonato-D-ribosylaminium(1-) | intracellular | 6.3.4.13 | FTF0894 | -
5'-Inosinate phosphoribohydrolase | hypoxanthine + D-ribose 5-phosphate <=> IMP(2-) + H2O | intracellular | 3.2.2.12 | FTF0205 | -
XMP:pyrophosphate phosphoribosyltransferase | 9H-xanthine + 5-phosphoribosyl diphosphate <=> diphosphate(3-) + 5'-xanthylate(2-) | intracellular | 2.4.2.22, 2.4.2.8 | FTF0205 | -
GMP:diphosphate 5-phospho-alpha-D-ribosyltransferase | guanine + 5-phosphoribosyl diphosphate <=> diphosphate(3-) + GMP(3-) | intracellular | 2.4.2.22, 2.4.2.7, 2.4.2.8 | FTF0205 or FTF0078 | -
GTP diphosphohydrolase (diphosphate-forming) | H2O + GTP <=> H(+) + diphosphate(3-) + GMP(3-) | intracellular | 3.5.4.25, 3.6.1.19, 3.6.1.55, 3.6.1.8, 3.6.1.9 | FTF1560 | -
ATP:sulfate adenylyltransferase | H(+) + ATP + sulfate <=> diphosphate(3-) + adenosine 5'-phosphosulfate | intracellular | 2.7.7.4 | FTF1050c | -
XTP pyrophosphohydrolase | H(+) + diphosphate(3-) + 5'-xanthylate(2-) <=> XTP(3-) + H2O | intracellular | 3.6.1.-, 3.6.1.19 | FTF1560 | -
2'-Deoxyinosine-5'-triphosphate pyrophosphohydrolase | dITP + H2O <=> H(+) + diphosphate(3-) + dIMP | intracellular | 3.6.1.-, 3.6.1.19 | FTF1560 | -
1-(5'-Phosphoribosyl)-5-amino-4-imidazolecarboxamide:pyrophosphate phosphoribosyltransferase | 5-phosphoribosyl diphosphate + 5-amino-4-imidazolecarboxyamide <=> diphosphate(3-) + 5-amino-1-(5-phospho-D-ribosyl)imidazole-4-carboxamide(2-) | intracellular | 2.4.2.7 | FTF0078 | -
1-(5'-Phosphoribosyl)-5-amino-4-(N-succinocarboxamide)-imidazole AMP-lyase | (2S)-2-[5-amino-1-(5-O-phosphonato-beta-D-ribosyl)imidazole-4-carboxamido]succinate <=> 5-amino-1-(5-phospho-D-ribosyl)imidazole-4-carboxamide(2-) + fumarate(2-) | intracellular | 4.3.2.2 | FTF0015 | -
ATP:GDP phosphotransferase | H(+) + GTP + ADP <=> ATP + GDP(2-) | intracellular | 2.7.4.6, 2.7.4.8 | FTF0373c or FTF1366c | -
ATP:D-ribose-5-phosphate diphosphotransferase | H(+) + AMP + 5-phosphoribosyl diphosphate <=> ATP + D-ribose 5-phosphate | intracellular | 2.7.6.1 | FTF0674 | -
D-Ribose 1,5-phosphomutase | alpha-D-ribose 1-phosphate(2-) <=> D-ribose 5-phosphate | intracellular | 5.4.2.2, 5.4.2.7 | FTF0113 or FTF0414 | -
1-(5-Phosphoribosyl)-5-amino-4-carboxyimidazole:L-aspartate ligase (ADP-forming) | H(+) + (2S)-2-[5-amino-1-(5-O-phosphonato-beta-D-ribosyl)imidazole-4-carboxamido]succinate + ADP + phosphate <=> ATP + L-aspartate(1-) + 5-amino-1-(5-phosphonato-D-ribosyl)imidazole-4-carboxylate | intracellular | 6.3.2.6 | FTF0894 | -
5-carboxyamino-1-(5-phospho-D-ribosyl)imidazole carboxymutase | 5-amino-1-(5-phosphonato-D-ribosyl)imidazole-4-carboxylate <=> 5-carboxylatoamino-1-(5-O-phosphonato-D-ribosyl)imidazole(3-) | intracellular | 5.4.99.18 | FTF0896 | -
ATP:ADP phosphatransferase | ATP + ADP <=> ATP + ADP | intracellular | 2.4.2.12, 2.7.4.6, 3.6.4.10 | FTF0373c or FTF1366c | -
ATP:AMP phosphotransferase | AMP + ATP <=> 2 ADP | intracellular | 2.7.4.3 | FTF1161 | -
ATP:IDP phosphotransferase | H(+) + ATP + IDP <=> ITP(3-) + ADP | intracellular | 2.7.4.6 | FTF0373c | -
Adenosine:phosphate alpha-D-ribosyltransferase | adenosine + phosphate <=> adenine + alpha-D-ribose 1-phosphate(2-) | intracellular | 2.4.2.1, 2.4.2.28 | FTF0766 | -
Deoxyadenosine:orthophosphate ribosyltransferase | adenine + 2-deoxy-alpha-D-ribose 1-phosphate(2-) <=> 2'-deoxyadenosine + phosphate | intracellular | 2.4.2.1, 2.4.2.4 | FTF0766 | -
Adenosine ribohydrolase | H2O + adenosine <=> adenine + beta-D-ribose | intracellular | 3.2.2.1, 3.2.2.7, 3.2.2.8 | FTF0766 | -
Xanthosine:orthophosphate ribosyltransferase | 9H-xanthine + alpha-D-ribose 1-phosphate(2-) <=> xanthosine + phosphate | intracellular | 2.4.2.-, 2.4.2.1 | FTF0766 | -
guanosine:phosphate alpha-D-ribosyltransferase | guanine + alpha-D-ribose 1-phosphate(2-) <=> guanosine + phosphate | intracellular | 2.4.2.1, 2.4.2.15 | FTF0766 | -
guanosine 3'-diphosphate 5'-triphosphate 5'-phosphohydrolase | 2 H(+) + guanosine 3',5'-bis(diphosphate) + phosphate <=> H(+) + guanosine 3'-diphosphate 5'-triphosphate + H2O | intracellular | 3.6.1.11, 3.6.1.40 | FTF1444c | -
ATP:GTP 3'-diphosphotransferase | H(+) + AMP + guanosine 3'-diphosphate 5'-triphosphate <=> ATP + GTP | intracellular | 2.7.6.5 | FTF0808 or FTF1508c | -
P1,P4-bis(5'-adenosyl)-tetraphosphate nucleotidebisphosphohydrolase | 2 H(+) + 2 ADP <=> P(1),P(4)-bis(5'-adenosyl) tetraphosphate(4-) + H2O | intracellular | 3.6.1.41 | FTF0470 | -
ATP:dIDP phosphotransferase | dIDP + ATP <=> dITP + ADP | intracellular | 2.7.4.6 | FTF0373c | -